putrescine degradation III in an organism or community that the file does not name
Subsystem of Bacteria_sp_5 (MetabioinfomicsLab/Sanguineti_2025_code), a genome-scale metabolic model of an organism or community that the file does not name. It holds 4 reactions and 1 gene.

reaction | equation | compartment | EC | gene rule | PMID
rxn00196_c0: 2,5-dioxopentanoate:NADP+ 5-oxidoreductase | H2O + NADP + 2,5-Dioxopentanoate <-> 2 H+ + NADPH + 2-Oxoglutarate | cytosol | 1.2.1.26 | mca_mca_bin_89263_contig_118634_1313_3 | -
rxn00653_c0: 3-aminopropanal:NAD+ oxidoreductase | 2 H+ + NADH + beta-Alanine <-> H2O + NAD + 3-Aminopropanal | cytosol | 1.2.1.19, 1.5.1.35 | mca_mca_bin_89263_contig_118634_1313_3 | -
rxn01851_c0: 4-aminobutanal:NAD+ 1-oxidoreductase | H2O + NAD + 4-Aminobutanal -> 2 H+ + NADH + GABA | cytosol | 1.2.1.19, 1.5.1.35 | mca_mca_bin_89263_contig_118634_1313_3 | -
rxn02350_c0: 4-Trimethylammoniobutanal:NAD+ 1-oxidoreductase | H2O + NAD + 4-Trimethylammoniobutanal <-> 2 H+ + NADH + gamma-butyrobetaine | cytosol | 1.2.1.47 | mca_mca_bin_89263_contig_118634_1313_3 | -